One subsystem of azospira_genomic (mishakula-group/community_sampling), a genome-scale metabolic model of an organism or community that the file does not name: 6 reactions and 8 genes.
The model file names no subsystems; reactions are grouped by the subsystem or pathway that their identifiers have in BiGG, VMH, KEGG or MetaCyc, so a group may be only a fragment of its pathway.

reaction | equation | compartment | EC | gene rule | PMID
Nicotinamide ribonucleotide phosphohydrolase | 0.01 agri_rxn01670_agri_c0_agri_c upper bound [fraction_reaction] + H2O0 [agri_c] + Nicotinamide ribonucleotide0 [agri_c] → Phosphate0 [agri_c] + N-Ribosylnicotinamide0 [agri_c] | several | 3.1.3.5 | agri_NZ_CP026363_1_130490_129735 or agri_NZ_CP026363_1_4049000_4047657 | -
N-Ribosylnicotinamide:orthophosphate ribosyltransferase | 0.01 agri_rxn01646_agri_c0_agri_c upper bound [fraction_reaction] + Phosphate0 [agri_c] + N-Ribosylnicotinamide0 [agri_c] → H+0 [agri_c] + Ribose 1-phosphate0 [agri_c] + Nicotinamide0 [agri_c] | several | 2.4.2.1 | agri_NZ_CP026363_1_1681250_1680561 or agri_NZ_CP026363_1_2397498_2398310 or agri_NZ_CP026363_1_3088817_3088128 or agri_NZ_CP026363_1_3510788_3509991 | -
Nicotinate D-ribonucleoside:orthophosphate ribosyltransferase | Nicotinate D-ribonucleoside0 [agri_c] + 0.01 agri_rxn01647_agri_c0_agri_c upper bound [fraction_reaction] + Phosphate0 [agri_c] → H+0 [agri_c] + Ribose 1-phosphate0 [agri_c] + Niacin0 [agri_c] | several | 2.4.2.1 | agri_NZ_CP026363_1_1681250_1680561 or agri_NZ_CP026363_1_2397498_2398310 or agri_NZ_CP026363_1_3088817_3088128 or agri_NZ_CP026363_1_3510788_3509991 | -
Deamino-NAD+ nucleotidohydrolase | 0.01 agri_rxn02154_agri_c0_agri_c upper bound [fraction_reaction] + H2O0 [agri_c] + Deamido-NAD0 [agri_c] → 2 H+0 [agri_c] + AMP0 [agri_c] + Nicotinate ribonucleotide0 [agri_c] | several | 3.6.1.23, 3.6.1.9, 3.6.1.19 | agri_NZ_CP026363_1_435264_434512 | -
ATP:nicotinamide-nucleotide adenylyltransferase | 0.01 agri_rxn02155_agri_c0_agri_c upper bound [fraction_reaction] + ATP0 [agri_c] + Nicotinate ribonucleotide0 [agri_c] ⇌ 0.01 agri_rxn02155_agri_c0_agri_c lower bound [fraction_reaction] + PPi0 [agri_c] + Deamido-NAD0 [agri_c] | several | 2.7.7.18 | agri_NZ_CP026363_1_3886276_3885707 | -
Nicotinate D-ribonucleotide phosphohydrolase | 0.01 agri_rxn02400_agri_c0_agri_c upper bound [fraction_reaction] + H2O0 [agri_c] + Nicotinate ribonucleotide0 [agri_c] → Phosphate0 [agri_c] + Nicotinate D-ribonucleoside0 [agri_c] | several | 3.1.3.5 | agri_NZ_CP026363_1_130490_129735 or agri_NZ_CP026363_1_4049000_4047657 | -

Genes: agri_NZ_CP026363_1_1681250_1680561, agri_NZ_CP026363_1_2397498_2398310, agri_NZ_CP026363_1_3088817_3088128, agri_NZ_CP026363_1_3510788_3509991, agri_NZ_CP026363_1_130490_129735, agri_NZ_CP026363_1_4049000_4047657, agri_NZ_CP026363_1_435264_434512, agri_NZ_CP026363_1_3886276_3885707

Subsystem: NAD Metabolism